Pathway: Biosynthesis of amino acids - Haloarcula marismortui ATCC 33800
KEGG pathway hsin01230
Organism: Haloarcula marismortui ATCC 33800 (Prokaryotes > Archaea > Methanobacteriota > Haloarcula)
Genes are placed on KEGG's reference pathway by orthology. The organism may not use every step.
Class: Pathway map

Valine/isoleucine biosynthesis, pyruvate => valine / 2-oxobutanoate => isoleucine (module M00019, complete in this genome):
1. Pyruvate => (S)-2-Acetolactate. (S)-2-Acetolactate + CO2 <=> 2 Pyruvate (R00226, EC 2.2.1.6). Catalysed by acetolactate synthase I/II/III large subunit: ilvB (KDQ40_08150), KDQ40_09075, KDQ40_17000; acetolactate synthase I/III small subunit: ilvN (KDQ40_08145).
2. (S)-2-Acetolactate <=> 3-Hydroxy-3-methyl-2-oxobutanoic acid (R05071, EC 1.1.1.86). Catalysed by ketol-acid reductoisomerase: ilvC (KDQ40_08140).
3. 3-Hydroxy-3-methyl-2-oxobutanoic acid => (R)-2,3-Dihydroxy-3-methylbutanoate. (R)-2,3-Dihydroxy-3-methylbutanoate + NADP+ <=> 3-Hydroxy-3-methyl-2-oxobutanoic acid + NADPH + H+ (R04440, EC 1.1.1.86). Catalysed by ketol-acid reductoisomerase: ilvC.
Alternative to steps 2-3: (S)-2-Acetolactate => (R)-2,3-Dihydroxy-3-methylbutanoate. (R)-2,3-Dihydroxy-3-methylbutanoate + NADP+ <=> (S)-2-Acetolactate + NADPH + H+ (R04439, EC 1.1.1.86). Catalysed by ketol-acid reductoisomerase: ilvC.
4. (R)-2,3-Dihydroxy-3-methylbutanoate => 3-Methyl-2-oxobutanoic acid. (R)-2,3-Dihydroxy-3-methylbutanoate <=> 3-Methyl-2-oxobutanoic acid + H2O (R04441, EC 4.2.1.9). Catalysed by dihydroxy-acid dehydratase: ilvD (KDQ40_08275).
5. 3-Methyl-2-oxobutanoic acid <=> L-Valine. L-Valine + 2-Oxoglutarate <=> 3-Methyl-2-oxobutanoic acid + L-Glutamate (R01214, EC 2.6.1.42). Catalysed by branched-chain amino acid aminotransferase: KDQ40_06670, KDQ40_12055.
6. New starting compound: 2-Oxobutanoate => (S)-2-Aceto-2-hydroxybutanoate. Pyruvate + 2-Oxobutanoate <=> (S)-2-Aceto-2-hydroxybutanoate + CO2 (R08648, EC 2.2.1.6). Catalysed by acetolactate synthase I/II/III large subunit: ilvB, KDQ40_09075, KDQ40_17000; acetolactate synthase I/III small subunit: ilvN.
7. (S)-2-Aceto-2-hydroxybutanoate <=> (R)-3-Hydroxy-3-methyl-2-oxopentanoate (R05069, EC 1.1.1.86). Catalysed by ketol-acid reductoisomerase: ilvC.
8. (R)-3-Hydroxy-3-methyl-2-oxopentanoate => (R)-2,3-Dihydroxy-3-methylpentanoate. (R)-2,3-Dihydroxy-3-methylpentanoate + NADP+ <=> (R)-3-Hydroxy-3-methyl-2-oxopentanoate + NADPH + H+ (R05068, EC 1.1.1.86). Catalysed by ketol-acid reductoisomerase: ilvC.
9. (R)-2,3-Dihydroxy-3-methylpentanoate => (S)-3-Methyl-2-oxopentanoic acid. (R)-2,3-Dihydroxy-3-methylpentanoate <=> (S)-3-Methyl-2-oxopentanoic acid + H2O (R05070, EC 4.2.1.9). Catalysed by dihydroxy-acid dehydratase: ilvD.
10. (S)-3-Methyl-2-oxopentanoic acid <=> L-Isoleucine. L-Isoleucine + 2-Oxoglutarate <=> (S)-3-Methyl-2-oxopentanoic acid + L-Glutamate (R02199, EC 2.6.1.42). Catalysed by branched-chain amino acid aminotransferase: KDQ40_06670, KDQ40_12055.

Glycolysis, core module involving three-carbon compounds (module M00002, complete in this genome):
1. Glycerone phosphate <=> D-Glyceraldehyde 3-phosphate. D-Glyceraldehyde 3-phosphate <=> Glycerone phosphate (R01015, EC 5.3.1.1). Catalysed by triosephosphate isomerase (TIM): tpiA (KDQ40_07950).
2. D-Glyceraldehyde 3-phosphate <=> 3-Phospho-D-glyceroyl phosphate. D-Glyceraldehyde 3-phosphate + Orthophosphate + NAD+ <=> 3-Phospho-D-glyceroyl phosphate + NADH + H+ (R01061, EC 1.2.1.12, 1.2.1.59). Catalysed by glyceraldehyde 3-phosphate dehydrogenase (phosphorylating): gap (KDQ40_15345); glyceraldehyde-3-phosphate dehydrogenase (NAD(P)+) (phosphorylating): KDQ40_15705. Alternatively: D-Glyceraldehyde 3-phosphate + Orthophosphate + NADP+ <=> 3-Phospho-D-glyceroyl phosphate + NADPH + H+ (R01063, EC 1.2.1.59). Catalysed by glyceraldehyde-3-phosphate dehydrogenase (NAD(P)+) (phosphorylating): KDQ40_15705.
3. 3-Phospho-D-glyceroyl phosphate <=> 3-Phospho-D-glycerate. ATP + 3-Phospho-D-glycerate <=> ADP + 3-Phospho-D-glyceroyl phosphate (R01512, EC 2.7.2.3). Catalysed by phosphoglycerate kinase: KDQ40_15340.
4. 3-Phospho-D-glycerate <=> 2-Phospho-D-glycerate. 2-Phospho-D-glycerate <=> 3-Phospho-D-glycerate (R01518, EC 5.4.2.11, 5.4.2.12). Catalysed by 2,3-bisphosphoglycerate-independent phosphoglycerate mutase: gpmI (KDQ40_10365); 2,3-bisphosphoglycerate-dependent phosphoglycerate mutase: KDQ40_12975.
5. 2-Phospho-D-glycerate <=> Phosphoenolpyruvate. 2-Phospho-D-glycerate <=> Phosphoenolpyruvate + H2O (R00658, EC 4.2.1.11). Catalysed by enolase 1/2/3: eno (KDQ40_09370).
6. Phosphoenolpyruvate => Pyruvate. ATP + Pyruvate <=> ADP + Phosphoenolpyruvate (R00200, EC 2.7.1.40). Catalysed by pyruvate kinase: pyk (KDQ40_07235).

Tryptophan biosynthesis, chorismate => tryptophan (module M00023, complete in this genome):
1. Chorismate => Anthranilate. Chorismate + Ammonia <=> Anthranilate + Pyruvate + H2O (R00985, EC 4.1.3.27). Catalysed by anthranilate synthase component I: trpE (KDQ40_02995), pabB (KDQ40_06680), KDQ40_19675; anthranilate synthase component II: KDQ40_03000, KDQ40_06675, KDQ40_19680. Alternatively: Chorismate + L-Glutamine <=> Anthranilate + Pyruvate + L-Glutamate (R00986, EC 4.1.3.27). Catalysed by anthranilate synthase component I: trpE, pabB, KDQ40_19675; anthranilate synthase component II: KDQ40_03000, KDQ40_06675, KDQ40_19680.
2. Anthranilate => N-(5-Phospho-D-ribosyl)anthranilate. N-(5-Phospho-D-ribosyl)anthranilate + Diphosphate <=> Anthranilate + 5-Phospho-alpha-D-ribose 1-diphosphate (R01073, EC 2.4.2.18). Catalysed by anthranilate phosphoribosyltransferase: trpD (KDQ40_02985), KDQ40_10790.
3. N-(5-Phospho-D-ribosyl)anthranilate <=> 1-(2-Carboxyphenylamino)-1-deoxy-D-ribulose 5-phosphate (R03509, EC 5.3.1.24). Catalysed by phosphoribosylanthranilate isomerase: KDQ40_02990.
4. 1-(2-Carboxyphenylamino)-1-deoxy-D-ribulose 5-phosphate => Indoleglycerol phosphate. 1-(2-Carboxyphenylamino)-1-deoxy-D-ribulose 5-phosphate <=> Indoleglycerol phosphate + CO2 + H2O (R03508, EC 4.1.1.48). Catalysed by indole-3-glycerol phosphate synthase: KDQ40_01425.
5. Indoleglycerol phosphate => L-Tryptophan. L-Serine + Indoleglycerol phosphate <=> L-Tryptophan + D-Glyceraldehyde 3-phosphate + H2O (R02722, EC 4.2.1.20). Catalysed by tryptophan synthase alpha chain: KDQ40_01435; tryptophan synthase beta chain: trpB (KDQ40_01430).

Threonine biosynthesis, aspartate => homoserine => threonine (module M00018, complete in this genome):
1. L-Aspartate => 4-Phospho-L-aspartate. ATP + L-Aspartate <=> ADP + 4-Phospho-L-aspartate (R00480, EC 2.7.2.4). Catalysed by aspartate kinase: KDQ40_13865.
2. 4-Phospho-L-aspartate => L-Aspartate 4-semialdehyde. L-Aspartate 4-semialdehyde + Orthophosphate + NADP+ <=> 4-Phospho-L-aspartate + NADPH + H+ (R02291, EC 1.2.1.11). Catalysed by aspartate-semialdehyde dehydrogenase: asd (KDQ40_08005).
3. L-Aspartate 4-semialdehyde => L-Homoserine. L-Homoserine + NAD+ <=> L-Aspartate 4-semialdehyde + NADH + H+ (R01773, EC 1.1.1.3). Catalysed by homoserine dehydrogenase: KDQ40_15245. Alternatively: L-Homoserine + NADP+ <=> L-Aspartate 4-semialdehyde + NADPH + H+ (R01775, EC 1.1.1.3). Catalysed by homoserine dehydrogenase: KDQ40_15245.
4. L-Homoserine => O-Phospho-L-homoserine. ATP + L-Homoserine <=> ADP + O-Phospho-L-homoserine (R01771, EC 2.7.1.39). Catalysed by homoserine kinase: KDQ40_10585.
5. O-Phospho-L-homoserine => L-Threonine. O-Phospho-L-homoserine + H2O <=> L-Threonine + Orthophosphate (R01466, EC 4.2.3.1). Catalysed by threonine synthase: KDQ40_09915, KDQ40_13845, KDQ40_14535, thrC (KDQ40_20005).

Ornithine biosynthesis, mediated by LysW, glutamate => ornithine (module M00763, complete in this genome):
1. L-Glutamate => LysW-L-glutamate. L-Glutamate + alpha-Aminoadipate carrier protein LysW + ATP <=> LysW-L-glutamate + ADP + Orthophosphate (R10929, EC 6.3.2.60). Catalysed by glutamate---[amino group carrier protein] ligase: KDQ40_13795.
2. LysW-L-glutamate => LysW-L-glutamyl 5-phosphate. LysW-L-glutamate + ATP <=> LysW-L-glutamyl 5-phosphate + ADP (R10930, EC 2.7.2.19). Catalysed by [amino group carrier protein]-L-2-aminoadipate/L-glutamate 6-kinase: KDQ40_13805.
3. LysW-L-glutamyl 5-phosphate => LysW-L-glutamate 5-semialdehyde. LysW-L-glutamyl 5-phosphate + NADPH + H+ <=> LysW-L-glutamate 5-semialdehyde + NADP+ + Orthophosphate (R10931, EC 1.2.1.106). Catalysed by [amino group carrier protein]-6-phospho-L-2-aminoadipate/5-phospho-L-glutamate reductase: KDQ40_13800.
4. LysW-L-glutamate 5-semialdehyde => LysW-L-ornithine. LysW-L-glutamate 5-semialdehyde + L-Glutamate <=> LysW-L-ornithine + 2-Oxoglutarate (R10932, EC 2.6.1.-). Catalysed by [amino-group carrier protein]-gamma-(L-lysyl/L-ornithyl)-L-glutamate aminotransferase: KDQ40_13810.
5. LysW-L-ornithine => L-Ornithine. LysW-L-ornithine + H2O <=> L-Ornithine + alpha-Aminoadipate carrier protein LysW (R10933, EC 3.5.1.132). Catalysed by [amino group carrier protein]-lysine/ornithine hydrolase: KDQ40_13815.

Isoleucine biosynthesis, pyruvate => 2-oxobutanoate (module M00535, complete in this genome):
1. Pyruvate => (R)-2-Methylmalate. Acetyl-CoA + Pyruvate + H2O <=> (R)-2-Methylmalate + CoA (R07399, EC 2.3.3.21). Catalysed by (R)-citramalate synthase: KDQ40_02255.
2. (R)-2-Methylmalate => 2-Methylmaleate. (R)-2-Methylmalate <=> 2-Methylmaleate + H2O (R03896, EC 4.2.1.35). Catalysed by 3-isopropylmalate/(R)-2-methylmalate dehydratase large subunit: leuC (KDQ40_08130); 3-isopropylmalate/(R)-2-methylmalate dehydratase small subunit: leuD (KDQ40_08125).
3. 2-Methylmaleate => D-erythro-3-Methylmalate. 2-Methylmaleate + H2O <=> D-erythro-3-Methylmalate (R03898, EC 4.2.1.35). Catalysed by 3-isopropylmalate/(R)-2-methylmalate dehydratase large subunit: leuC; 3-isopropylmalate/(R)-2-methylmalate dehydratase small subunit: leuD.
4. D-erythro-3-Methylmalate => 2-Oxobutanoate. 2-Oxobutanoate + CO2 + NADH + H+ <=> D-erythro-3-Methylmalate + NAD+ (R00994, EC 1.1.1.85). Catalysed by 3-isopropylmalate dehydrogenase: KDQ40_08110.

Arginine biosynthesis, ornithine => arginine (module M00844, complete in this genome):
1. Carbamoyl phosphate + L-Ornithine => L-Citrulline. Carbamoyl phosphate + L-Ornithine <=> Orthophosphate + L-Citrulline (R01398, EC 2.1.3.3). Catalysed by ornithine carbamoyltransferase: argF (KDQ40_13820).
2. L-Citrulline + L-Aspartate => N-(L-Arginino)succinate. ATP + L-Citrulline + L-Aspartate <=> AMP + Diphosphate + N-(L-Arginino)succinate (R01954, EC 6.3.4.5). Catalysed by argininosuccinate synthase: KDQ40_13780.
3. N-(L-Arginino)succinate => L-Arginine + Fumarate. N-(L-Arginino)succinate <=> Fumarate + L-Arginine (R01086, EC 4.3.2.1). Catalysed by argininosuccinate lyase: argH (KDQ40_13785).

Cysteine biosynthesis, serine => cysteine (module M00021, complete in this genome):
1. L-Serine => O-Acetyl-L-serine. L-Serine + Acetyl-CoA <=> O-Acetyl-L-serine + CoA (R00586, EC 2.3.1.30). Catalysed by serine O-acetyltransferase: cysE (KDQ40_04965), KDQ40_19660.
2. O-Acetyl-L-serine + Hydrogen sulfide => L-Cysteine. O-Acetyl-L-serine + Hydrogen sulfide <=> L-Cysteine + Acetate (R00897, EC 2.5.1.47). Catalysed by cysteine synthase: KDQ40_04295, cysK (KDQ40_09065).

Citrate cycle, first carbon oxidation, oxaloacetate => 2-oxoglutarate (module M00010, complete in this genome):
1. Oxaloacetate + Acetyl-CoA => Citrate. Citrate + CoA <=> Acetyl-CoA + H2O + Oxaloacetate (R00351, EC 2.3.3.5). Catalysed by 2-methylcitrate synthase: KDQ40_14555.
2. Citrate => Isocitrate. Reaction R01325 then R01900 or R01324. No gene is listed for this step.
3. Isocitrate => 2-Oxoglutarate. Isocitrate + NADP+ <=> Oxalosuccinate + NADPH + H+ (R01899, EC 1.1.1.42). Catalysed by isocitrate dehydrogenase: icd (KDQ40_10290). Then: Oxalosuccinate <=> 2-Oxoglutarate + CO2 (R00268, EC 1.1.1.42). Catalysed by isocitrate dehydrogenase: icd. Alternatively: Isocitrate + NADP+ <=> 2-Oxoglutarate + CO2 + NADPH + H+ (R00267, EC 1.1.1.42). Catalysed by isocitrate dehydrogenase: icd.

Lysine biosynthesis, succinyl-DAP pathway, aspartate => lysine (module M00016, partly present):
1. L-Aspartate => 4-Phospho-L-aspartate. Reaction R00480 (KDQ40_13865), as in step 1 of module M00018.
2. 4-Phospho-L-aspartate => L-Aspartate 4-semialdehyde. Reaction R02291 (asd), as in step 2 of module M00018.
3. L-Aspartate 4-semialdehyde => (2S,4S)-4-Hydroxy-2,3,4,5-tetrahydrodipicolinate. L-Aspartate 4-semialdehyde + Pyruvate <=> (2S,4S)-4-Hydroxy-2,3,4,5-tetrahydrodipicolinate + H2O (R10147, EC 4.3.3.7). Catalysed by 4-hydroxy-tetrahydrodipicolinate synthase: KDQ40_05485, KDQ40_08755.
4. (2S,4S)-4-Hydroxy-2,3,4,5-tetrahydrodipicolinate => 2,3,4,5-Tetrahydrodipicolinate. 2,3,4,5-Tetrahydrodipicolinate + NAD+ + H2O <=> (2S,4S)-4-Hydroxy-2,3,4,5-tetrahydrodipicolinate + NADH + H+ (R04198, EC 1.17.1.8). Catalysed by 4-hydroxy-tetrahydrodipicolinate reductase: dapB (KDQ40_08760). Alternatively: 2,3,4,5-Tetrahydrodipicolinate + NADP+ + H2O <=> (2S,4S)-4-Hydroxy-2,3,4,5-tetrahydrodipicolinate + NADPH + H+ (R04199, EC 1.17.1.8). Catalysed by 4-hydroxy-tetrahydrodipicolinate reductase: dapB.
5. 2,3,4,5-Tetrahydrodipicolinate => N-Succinyl-2-L-amino-6-oxoheptanedioate. Succinyl-CoA + 2,3,4,5-Tetrahydrodipicolinate + H2O <=> CoA + N-Succinyl-2-L-amino-6-oxoheptanedioate (R04365, EC 2.3.1.117). Catalysed by 2,3,4,5-tetrahydropyridine-2,6-dicarboxylate N-succinyltransferase: KDQ40_08770.
6. N-Succinyl-2-L-amino-6-oxoheptanedioate => N-Succinyl-LL-2,6-diaminoheptanedioate. Reaction R04475. No gene is listed for this step.
7. N-Succinyl-LL-2,6-diaminoheptanedioate => LL-2,6-Diaminoheptanedioate. N-Succinyl-LL-2,6-diaminoheptanedioate + H2O <=> Succinate + LL-2,6-Diaminoheptanedioate (R02734, EC 3.5.1.18). Catalysed by succinyl-diaminopimelate desuccinylase: KDQ40_08805.
8. LL-2,6-Diaminoheptanedioate => meso-2,6-Diaminoheptanedioate. Reaction R02735. No gene is listed for this step.
9. meso-2,6-Diaminoheptanedioate => L-Lysine. meso-2,6-Diaminoheptanedioate <=> L-Lysine + CO2 (R00451, EC 4.1.1.20). Catalysed by diaminopimelate decarboxylase: lysA (KDQ40_08800).

Histidine biosynthesis, PRPP => histidine (module M00026, partly present):
1. 5-Phospho-alpha-D-ribose 1-diphosphate => 1-(5-Phospho-D-ribosyl)-ATP. 1-(5-Phospho-D-ribosyl)-ATP + Diphosphate <=> ATP + 5-Phospho-alpha-D-ribose 1-diphosphate (R01071, EC 2.4.2.17). Catalysed by ATP phosphoribosyltransferase: KDQ40_12870.
2. 1-(5-Phospho-D-ribosyl)-ATP => Phosphoribosyl-AMP. 1-(5-Phospho-D-ribosyl)-ATP + H2O <=> Phosphoribosyl-AMP + Diphosphate (R04035, EC 3.6.1.31). Catalysed by phosphoribosyl-ATP pyrophosphohydrolase: hisE (KDQ40_15315).
3. Phosphoribosyl-AMP => 5-(5-Phospho-D-ribosylaminoformimino)-1-(5-phosphoribosyl)-imidazole-4-carboxamide. Phosphoribosyl-AMP + H2O <=> 5-(5-Phospho-D-ribosylaminoformimino)-1-(5-phosphoribosyl)-imidazole-4-carboxamide (R04037, EC 3.5.4.19). Catalysed by phosphoribosyl-AMP cyclohydrolase: hisI (KDQ40_14490).
4. 5-(5-Phospho-D-ribosylaminoformimino)-1-(5-phosphoribosyl)-imidazole-4-carboxamide <=> N-(5'-Phospho-D-1'-ribulosylformimino)-5-amino-1-(5''-phospho-D-ribosyl)-4-imidazolecarboxamide (R04640, EC 5.3.1.16). Catalysed by phosphoribosylformimino-5-aminoimidazole carboxamide ribotide isomerase: KDQ40_14460.
5. N-(5'-Phospho-D-1'-ribulosylformimino)-5-amino-1-(5''-phospho-D-ribosyl)-4-imidazolecarboxamide => D-erythro-1-(Imidazol-4-yl)glycerol 3-phosphate. N-(5'-Phospho-D-1'-ribulosylformimino)-5-amino-1-(5''-phospho-D-ribosyl)-4-imidazolecarboxamide + L-Glutamine <=> D-erythro-1-(Imidazol-4-yl)glycerol 3-phosphate + 1-(5'-Phosphoribosyl)-5-amino-4-imidazolecarboxamide + L-Glutamate (R04558, EC 4.3.2.10). Catalysed by imidazole glycerol-phosphate synthase subunit HisF: hisF (KDQ40_03570); imidazole glycerol-phosphate synthase subunit HisH: hisH (KDQ40_12675).
6. D-erythro-1-(Imidazol-4-yl)glycerol 3-phosphate => 3-(Imidazol-4-yl)-2-oxopropyl phosphate. D-erythro-1-(Imidazol-4-yl)glycerol 3-phosphate <=> 3-(Imidazol-4-yl)-2-oxopropyl phosphate + H2O (R03457, EC 4.2.1.19). Catalysed by imidazoleglycerol-phosphate dehydratase: hisB (KDQ40_14345).
7. 3-(Imidazol-4-yl)-2-oxopropyl phosphate => L-Histidinol phosphate. L-Histidinol phosphate + 2-Oxoglutarate <=> 3-(Imidazol-4-yl)-2-oxopropyl phosphate + L-Glutamate (R03243, EC 2.6.1.9). Catalysed by histidinol-phosphate aminotransferase: KDQ40_07920.
8. L-Histidinol phosphate => L-Histidinol. Reaction R03013. No gene is listed for this step.
9. L-Histidinol => L-Histidinal. L-Histidinol + NAD+ <=> L-Histidinal + NADH + H+ (R03012, EC 1.1.1.23). Catalysed by histidinol dehydrogenase: hisD (KDQ40_08425).
10. L-Histidinal => L-Histidine. L-Histidinal + H2O + NAD+ <=> L-Histidine + NADH + H+ (R01163, EC 1.1.1.23). Catalysed by histidinol dehydrogenase: hisD.

Methionine biosynthesis, aspartate => homoserine => methionine (module M00017, partly present):
1. L-Aspartate => 4-Phospho-L-aspartate. Reaction R00480 (KDQ40_13865), as in step 1 of module M00018.
2. 4-Phospho-L-aspartate => L-Aspartate 4-semialdehyde. Reaction R02291 (asd), as in step 2 of module M00018.
3. L-Aspartate 4-semialdehyde => L-Homoserine. Reaction R01773 (KDQ40_15245), as in step 3 of module M00018. Alternatively: Reaction R01775 (KDQ40_15245), as in step 3 of module M00018.
4. L-Homoserine => O-Succinyl-L-homoserine. Succinyl-CoA + L-Homoserine <=> CoA + O-Succinyl-L-homoserine (R01777, EC 2.3.1.46). Catalysed by homoserine O-acetyltransferase/O-succinyltransferase: metX (KDQ40_12085).
5. O-Succinyl-L-homoserine => L-Cystathionine. Reaction R03260. No gene is listed for this step.
6. From the product of step 3: L-Homoserine => O-Phospho-L-homoserine. Reaction R01771 (KDQ40_10585), as in step 4 of module M00018.
7. O-Phospho-L-homoserine => L-Cystathionine. Reaction R13363. No gene is listed for this step.
8. L-Cystathionine => L-Homocysteine. Reaction R01286. No gene is listed for this step.
9. L-Homocysteine => L-Methionine. 5-Methyltetrahydropteroyltri-L-glutamate + L-Homocysteine <=> Tetrahydropteroyltri-L-glutamate + L-Methionine (R04405, EC 2.1.1.14). Catalysed by 5-methyltetrahydropteroyltriglutamate--homocysteine methyltransferase: KDQ40_08505, KDQ40_08510.

Shikimate pathway, phosphoenolpyruvate + erythrose-4P => chorismate (module M00022, partly present):
1. Phosphoenolpyruvate + D-Erythrose 4-phosphate => 2-Dehydro-3-deoxy-D-arabino-heptonate 7-phosphate. Reaction R01826. No gene is listed for this step.
2. 2-Dehydro-3-deoxy-D-arabino-heptonate 7-phosphate => 3-Dehydroquinate. Reaction R03083. No gene is listed for this step.
3. 3-Dehydroquinate => 3-Dehydroshikimate. 3-Dehydroquinate <=> 3-Dehydroshikimate + H2O (R03084, EC 4.2.1.10). Catalysed by 3-dehydroquinate dehydratase I: KDQ40_01460.
4. 3-Dehydroshikimate => Shikimate. Shikimate + NADP+ <=> 3-Dehydroshikimate + NADPH + H+ (R02413, EC 1.1.1.25). Catalysed by shikimate dehydrogenase: KDQ40_06690.
5. Shikimate => Shikimate 3-phosphate. ATP + Shikimate <=> ADP + Shikimate 3-phosphate (R02412, EC 2.7.1.71). Catalysed by shikimate kinase: KDQ40_06460.
6. Shikimate 3-phosphate => 5-O-(1-Carboxyvinyl)-3-phosphoshikimate. Phosphoenolpyruvate + Shikimate 3-phosphate <=> Orthophosphate + 5-O-(1-Carboxyvinyl)-3-phosphoshikimate (R03460, EC 2.5.1.19). Catalysed by 3-phosphoshikimate 1-carboxyvinyltransferase: aroA (KDQ40_09110).
7. 5-O-(1-Carboxyvinyl)-3-phosphoshikimate => Chorismate. 5-O-(1-Carboxyvinyl)-3-phosphoshikimate <=> Chorismate + Orthophosphate (R01714, EC 4.2.3.5). Catalysed by chorismate synthase: aroC (KDQ40_09120).

Lysine biosynthesis, mediated by LysW, 2-aminoadipate => lysine (module M00031, partly present):
1. L-2-Aminoadipate => LysW-gamma-L-alpha-aminoadipate. Reaction R09775. No gene is listed for this step.
2. LysW-gamma-L-alpha-aminoadipate => LysW-gamma-L-alpha-aminoadipyl 6-phosphate. LysW-gamma-L-alpha-aminoadipate + ATP <=> LysW-gamma-L-alpha-aminoadipyl 6-phosphate + ADP (R09776, EC 2.7.2.17). Catalysed by [amino group carrier protein]-L-2-aminoadipate/L-glutamate 6-kinase: KDQ40_13805.
3. LysW-gamma-L-alpha-aminoadipyl 6-phosphate => LysW-gamma-L-alpha-aminoadipate 6-semialdehyde. LysW-gamma-L-alpha-aminoadipyl 6-phosphate + NADPH + H+ <=> LysW-gamma-L-alpha-aminoadipate 6-semialdehyde + NADP+ + Orthophosphate (R09777, EC 1.2.1.103). Catalysed by [amino group carrier protein]-6-phospho-L-2-aminoadipate/5-phospho-L-glutamate reductase: KDQ40_13800.
4. LysW-gamma-L-alpha-aminoadipate 6-semialdehyde => LysW-gamma-L-lysine. LysW-gamma-L-alpha-aminoadipate 6-semialdehyde + L-Glutamate <=> LysW-gamma-L-lysine + 2-Oxoglutarate (R09778, EC 2.6.1.118). Catalysed by [amino-group carrier protein]-gamma-(L-lysyl/L-ornithyl)-L-glutamate aminotransferase: KDQ40_13810.
5. LysW-gamma-L-lysine => L-Lysine. LysW-gamma-L-lysine + H2O <=> L-Lysine + alpha-Aminoadipate carrier protein LysW (R09779, EC 3.5.1.130). Catalysed by [amino group carrier protein]-lysine/ornithine hydrolase: KDQ40_13815.

Phenylalanine biosynthesis, chorismate => phenylpyruvate => phenylalanine (module M00024, partly present):
1. Chorismate <=> Prephenate (R01715, EC 5.4.99.5). Catalysed by chorismate mutase: KDQ40_06465.
2. Prephenate => Phenylpyruvate. Prephenate <=> Phenylpyruvate + H2O + CO2 (R01373, EC 4.2.1.51). Catalysed by prephenate dehydratase: pheA (KDQ40_12625).
3. Phenylpyruvate => L-Phenylalanine. L-Phenylalanine + 2-Oxoglutarate <=> Phenylpyruvate + L-Glutamate (R00694, EC 2.6.1.1, 2.6.1.9). Catalysed by aspartate aminotransferase: KDQ40_03355, KDQ40_06760, KDQ40_09950, KDQ40_17010; histidinol-phosphate aminotransferase: KDQ40_07920.

Tyrosine biosynthesis, chorismate => HPP => tyrosine (module M00025, partly present):
1. Chorismate => Prephenate. Reaction R01715 (KDQ40_06465), as in step 1 of module M00024.
2. Prephenate => 3-(4-Hydroxyphenyl)pyruvate. Prephenate + NAD+ <=> 3-(4-Hydroxyphenyl)pyruvate + CO2 + NADH + H+ (R01728, EC 1.3.1.12). Catalysed by prephenate dehydrogenase: KDQ40_07830.
3. 3-(4-Hydroxyphenyl)pyruvate => L-Tyrosine. L-Tyrosine + 2-Oxoglutarate <=> 3-(4-Hydroxyphenyl)pyruvate + L-Glutamate (R00734, EC 2.6.1.1, 2.6.1.9). Catalysed by aspartate aminotransferase: KDQ40_03355, KDQ40_06760, KDQ40_09950, KDQ40_17010; histidinol-phosphate aminotransferase: KDQ40_07920.

Serine biosynthesis, glycerate-3P => serine (module M00020, partly present):
1. 3-Phospho-D-glycerate <=> 3-Phosphonooxypyruvate. 3-Phospho-D-glycerate + NAD+ <=> 3-Phosphonooxypyruvate + NADH + H+ (R01513, EC 1.1.1.95). Catalysed by D-3-phosphoglycerate dehydrogenase / 2-oxoglutarate reductase: KDQ40_00610, KDQ40_01940, serA (KDQ40_13730).
2. 3-Phosphonooxypyruvate <=> O-Phospho-L-serine. Reaction R04173. No gene is listed for this step.
3. O-Phospho-L-serine => L-Serine. O-Phospho-L-serine + H2O <=> L-Serine + Orthophosphate (R00582, EC 3.1.3.3). Catalysed by phosphoserine phosphatase: serB (KDQ40_13650), KDQ40_19645.

Further reactions:
N-Acetyl-L-citrulline => L-Citrulline. N-Acetyl-L-citrulline + H2O <=> Acetate + L-Citrulline (R09107, EC 3.5.1.16). Catalysed by acetylornithine deacetylase: KDQ40_00430.
L-Threonine => 2-Oxobutanoate. L-Threonine <=> 2-Oxobutanoate + Ammonia (R00996, EC 4.3.1.19). Catalysed by threonine dehydratase: KDQ40_04320, KDQ40_14565, KDQ40_19485.
L-Methionine => S-Adenosyl-L-methionine. Orthophosphate + Diphosphate + S-Adenosyl-L-methionine <=> ATP + L-Methionine + H2O (R00177, EC 2.5.1.6). Catalysed by S-adenosylmethionine synthetase: KDQ40_04310.
L-Cystathionine => L-Cysteine. L-Cystathionine + H2O <=> L-Cysteine + Ammonia + 2-Oxobutanoate (R01001, EC 4.4.1.1). Catalysed by cystathionine gamma-lyase: KDQ40_15220.
N-Acetylornithine => L-Ornithine. N-Acetylornithine + H2O <=> Acetate + L-Ornithine (R00669, EC 3.5.1.16). Catalysed by acetylornithine deacetylase: KDQ40_00430.
L-Arginine => L-Ornithine + Urea. L-Arginine + H2O <=> L-Ornithine + Urea (R00551, EC 3.5.3.1). Catalysed by arginase: rocF (KDQ40_07305), rocF (KDQ40_07585).
D-Ribulose 5-phosphate <=> D-Ribose 5-phosphate. D-Ribose 5-phosphate <=> D-Ribulose 5-phosphate (R01056, EC 5.3.1.6). Catalysed by ribose 5-phosphate isomerase A: rpiA (KDQ40_14280).
D-Fructose 1,6-bisphosphate <=> D-Glyceraldehyde 3-phosphate. D-Fructose 1,6-bisphosphate <=> Glycerone phosphate + D-Glyceraldehyde 3-phosphate (R01068, EC 4.1.2.13). Catalysed by fructose-bisphosphate aldolase, class I: KDQ40_08090; fructose-bisphosphate aldolase / 2-amino-3,7-dideoxy-D-threo-hept-6-ulosonate synthase: KDQ40_01440.
L-Arogenate => L-Phenylalanine. L-Arogenate <=> L-Phenylalanine + H2O + CO2 (R00691, EC 4.2.1.51). Catalysed by prephenate dehydratase: pheA.
D-Ribose 5-phosphate => 5-Phospho-alpha-D-ribose 1-diphosphate. ATP + D-Ribose 5-phosphate <=> AMP + 5-Phospho-alpha-D-ribose 1-diphosphate (R01049, EC 2.7.6.1). Catalysed by ribose-phosphate pyrophosphokinase: prs (KDQ40_14020).
3-Methyl-2-oxobutanoic acid => alpha-Isopropylmalate. alpha-Isopropylmalate + CoA <=> Acetyl-CoA + 3-Methyl-2-oxobutanoic acid + H2O (R01213, EC 2.3.3.13). Catalysed by 2-isopropylmalate synthase: KDQ40_08155.
alpha-Isopropylmalate => (2R,3S)-3-Isopropylmalate. (2R,3S)-3-Isopropylmalate <=> alpha-Isopropylmalate (R10170, EC 4.2.1.33). Catalysed by 3-isopropylmalate/(R)-2-methylmalate dehydratase large subunit: leuC; 3-isopropylmalate/(R)-2-methylmalate dehydratase small subunit: leuD.
(2R,3S)-3-Isopropylmalate => 4-Methyl-2-oxopentanoate. (2R,3S)-3-Isopropylmalate + NAD+ <=> 4-Methyl-2-oxopentanoate + CO2 + NADH + H+ (R10052, EC 1.1.1.85). Catalysed by 3-isopropylmalate dehydrogenase: KDQ40_08110.
L-Aspartate <=> Oxaloacetate. L-Aspartate + 2-Oxoglutarate <=> Oxaloacetate + L-Glutamate (R00355, EC 2.6.1.1). Catalysed by aspartate aminotransferase: KDQ40_03355, KDQ40_06760, KDQ40_09950, KDQ40_17010.
L-Aspartate => L-Asparagine. ATP + L-Aspartate + L-Glutamine + H2O <=> AMP + Diphosphate + L-Asparagine + L-Glutamate (R00578, EC 6.3.5.4). Catalysed by asparagine synthase (glutamine-hydrolysing): KDQ40_03735, KDQ40_18955.
L-Glutamate => L-Glutamine. ATP + L-Glutamate + Ammonia <=> ADP + Orthophosphate + L-Glutamine (R00253, EC 6.3.1.2). Catalysed by glutamine synthetase: glnA (KDQ40_13375).
Glycine <=> L-Serine. 5,10-Methylenetetrahydrofolate + Glycine + H2O <=> Tetrahydrofolate + L-Serine (R00945, EC 2.1.2.1). Catalysed by glycine hydroxymethyltransferase: KDQ40_05325.
L-Serine => Pyruvate. L-Serine <=> Pyruvate + Ammonia (R00220, EC 4.3.1.19). Catalysed by threonine dehydratase: KDQ40_04320, KDQ40_14565, KDQ40_19485.
O-Phospho-L-serine => L-Cysteine. O-Phospho-L-serine + Hydrogen sulfide <=> L-Cysteine + Orthophosphate (R07274, EC 2.5.1.47). Catalysed by cysteine synthase: KDQ40_04295, cysK.
L-Histidinol => L-Histidine. L-Histidinol + 2 NAD+ + H2O <=> L-Histidine + 2 NADH + 2 H+ (R01158, EC 1.1.1.23). Catalysed by histidinol dehydrogenase: hisD.
L-Leucine <=> 4-Methyl-2-oxopentanoate. L-Leucine + 2-Oxoglutarate <=> 4-Methyl-2-oxopentanoate + L-Glutamate (R01090, EC 2.6.1.42). Catalysed by branched-chain amino acid aminotransferase: KDQ40_06670, KDQ40_12055.

Modules complete in this genome:
Valine/isoleucine biosynthesis, pyruvate => valine / 2-oxobutanoate => isoleucine (M00019)
Cysteine biosynthesis, serine => cysteine (M00021)
Tryptophan biosynthesis, chorismate => tryptophan (M00023)
Citrate cycle, first carbon oxidation, oxaloacetate => 2-oxoglutarate (M00010)
Glycolysis, core module involving three-carbon compounds (M00002)
PRPP biosynthesis, ribose-5P => PRPP (M00005)
Threonine biosynthesis, aspartate => homoserine => threonine (M00018)
Ornithine biosynthesis, mediated by LysW, glutamate => ornithine (M00763)
Isoleucine biosynthesis, pyruvate => 2-oxobutanoate (M00535)
Isoleucine biosynthesis, threonine => 2-oxobutanoate => isoleucine (M00570)
Leucine biosynthesis, 2-oxoisovalerate => 2-oxoisocaproate (M00432)
Arginine biosynthesis, ornithine => arginine (M00844)
